C_beijerinckii_791 (DriesClose/Validation-PaRMMoSaHN): 2-aminoethylphosphonate degradation I
Organism: an organism or community that the file does not name
4 reactions and 3 genes.

1. butanal:NAD+ oxidoreductase (CoA-acylating), EC 1.2.1.57
   NAD + CoA + Butanal <=> H+ + NADH + Butyryl-CoA  (cytosol)
   Genes: HFBJIN_01535 or HFBJIN_19615

2. (2-Aminoethyl)phosphonate:pyruvate aminotransferase, EC 2.6.1.37
   Pyruvate + Ciliatine <=> L-Alanine + Phosphonoacetaldehyde  (cytosol)
   Genes: HFBJIN_22290

3. 2-Phosphonoacetaldehyde phosphonohydrolase, EC 3.11.1.1
   H2O + Phosphonoacetaldehyde => Phosphate + H+ + Acetaldehyde  (cytosol)

4. acetaldehyde:NAD+ oxidoreductase (CoA-acetylating), EC 1.2.1.10
   NAD + CoA + Acetaldehyde <=> H+ + NADH + Acetyl-CoA  (cytosol)
   Genes: HFBJIN_19615